Pathway: Metabolic pathways - Bos taurus (cow) (part 2 of 15)
KEGG pathway bta01100
Organism: Bos taurus (cow) (Eukaryotes > Animals > Mammals > Artiodactyla)
Genes are placed on KEGG's reference pathway by orthology. The organism may not use every step.

N-glycan precursor biosynthesis (module M00055, complete in this genome)
1) Dolichyl phosphate <=> N-Acetyl-D-glucosaminyldiphosphodolichol. UDP-N-acetyl-alpha-D-glucosamine + Dolichyl phosphate <=> UMP + N-Acetyl-D-glucosaminyldiphosphodolichol (R05969, EC 2.7.8.15). Catalysed by UDP-N-acetylglucosamine--dolichyl-phosphate N-acetylglucosaminephosphotransferase: DPAGT1 (537812).
2) N-Acetyl-D-glucosaminyldiphosphodolichol <=> N,N'-Chitobiosyldiphosphodolichol. UDP-N-acetyl-D-glucosamine + N-Acetyl-D-glucosaminyldiphosphodolichol <=> UDP + N,N'-Chitobiosyldiphosphodolichol (R05970, EC 2.4.1.141). Catalysed by beta-1,4-N-acetylglucosaminyltransferase: 107132045, ALG13 (515282); beta-1,4-N-acetylglucosaminyltransferase: ALG14 (506537).
3) N,N'-Chitobiosyldiphosphodolichol <=> (GlcNAc)2 (Man)1 (PP-Dol)1. GDP-D-mannose + N,N'-Chitobiosyldiphosphodolichol <=> GDP + G00003 (R05972, EC 2.4.1.142). Catalysed by beta-1,4-mannosyltransferase: ALG1 (507210).
4) (GlcNAc)2 (Man)1 (PP-Dol)1 <=> (GlcNAc)2 (Man)2 (PP-Dol)1. GDP-D-mannose + G00003 <=> GDP + G00004 (R05973, EC 2.4.1.132). Catalysed by alpha-1,3/alpha-1,6-mannosyltransferase: ALG2 (538899).
5) (GlcNAc)2 (Man)2 (PP-Dol)1 <=> (GlcNAc)2 (Man)3 (PP-Dol)1. GDP-D-mannose + G00004 <=> GDP + G00005 (R06238, EC 2.4.1.257). Catalysed by alpha-1,3/alpha-1,6-mannosyltransferase: ALG2.
6) (GlcNAc)2 (Man)3 (PP-Dol)1 <=> (GlcNAc)2 (Man)4 (PP-Dol)1. G00005 + GDP-D-mannose <=> G10526 + GDP (R06127, EC 2.4.1.131). Catalysed by alpha-1,2-mannosyltransferase: ALG11 (540845).
7) (GlcNAc)2 (Man)4 (PP-Dol)1 <=> (GlcNAc)2 (Man)5 (PP-Dol)1. G10526 + GDP-D-mannose <=> G00006 + GDP (R06128, EC 2.4.1.131). Catalysed by alpha-1,2-mannosyltransferase: ALG11.
8) (GlcNAc)2 (Man)5 (PP-Dol)1 <=> (GlcNAc)2 (Man)6 (PP-Dol)1. Dolichyl phosphate D-mannose + G00006 <=> Dolichyl phosphate + G10595 (R06258, EC 2.4.1.258). Catalysed by alpha-1,3-mannosyltransferase: ALG3 (614624).
9) (GlcNAc)2 (Man)6 (PP-Dol)1 <=> (GlcNAc)2 (Man)7 (PP-Dol)1. Dolichyl phosphate D-mannose + G10595 <=> Dolichyl phosphate + G10596 (R06259, EC 2.4.1.259). Catalysed by alpha-1,2-mannosyltransferase: ALG9 (504346).
10) (GlcNAc)2 (Man)7 (PP-Dol)1 <=> (GlcNAc)2 (Man)8 (PP-Dol)1. Dolichyl phosphate D-mannose + G10596 <=> Dolichyl phosphate + G10597 (R06260, EC 2.4.1.260). Catalysed by alpha-1,6-mannosyltransferase: ALG12 (100125314).
11) (GlcNAc)2 (Man)8 (PP-Dol)1 <=> (GlcNAc)2 (Man)9 (PP-Dol)1. Dolichyl phosphate D-mannose + G10597 <=> Dolichyl phosphate + G00007 (R06261, EC 2.4.1.261). Catalysed by alpha-1,2-mannosyltransferase: ALG9.
12) From the substrate of step 1: Dolichyl phosphate <=> Dolichyl beta-D-glucosyl phosphate. UDP-glucose + Dolichyl phosphate <=> UDP + Dolichyl beta-D-glucosyl phosphate (R01005, EC 2.4.1.117). Catalysed by dolichyl-phosphate beta-glucosyltransferase: ALG5 (506566).
13) Dolichyl beta-D-glucosyl phosphate + (GlcNAc)2 (Man)9 (PP-Dol)1 <=> (Glc)1 (GlcNAc)2 (Man)9 (PP-Dol)1. Dolichyl D-glucosyl phosphate + G00007 <=> Dolichyl phosphate + G10598 (R06262, EC 2.4.1.267). Catalysed by alpha-1,3-glucosyltransferase: ALG6 (510138).
14) (Glc)1 (GlcNAc)2 (Man)9 (PP-Dol)1 <=> (Glc)2 (GlcNAc)2 (Man)9 (PP-Dol)1. Dolichyl D-glucosyl phosphate + G10598 <=> Dolichyl phosphate + G10599 (R06263, EC 2.4.1.265). Catalysed by alpha-1,3-glucosyltransferase: ALG8 (538731).
15) (Glc)2 (GlcNAc)2 (Man)9 (PP-Dol)1 <=> (Glc)3 (GlcNAc)2 (Man)9 (PP-Dol)1. Dolichyl D-glucosyl phosphate + G10599 <=> Dolichyl phosphate + G00008 (R06264, EC 2.4.1.256). Catalysed by alpha-1,2-glucosyltransferase: ALG10 (539837).

Citrate cycle (TCA cycle, Krebs cycle) (module M00009, complete in this genome)
1) Acetyl-CoA + Oxaloacetate <=> Citrate. Citrate + CoA <=> Acetyl-CoA + H2O + Oxaloacetate (R00351, EC 2.3.3.1). Catalysed by citrate synthase: CS (280682).
2) Citrate <=> Isocitrate. Citrate <=> cis-Aconitate + H2O (R01325, EC 4.2.1.3). Catalysed by aconitate hydratase: ACO2 (280976), ACO1 (512995). Then: Isocitrate <=> cis-Aconitate + H2O (R01900, EC 4.2.1.3). Catalysed by aconitate hydratase: ACO2, ACO1. Alternatively: Citrate <=> Isocitrate (R01324, EC 4.2.1.3). Catalysed by aconitate hydratase: ACO2, ACO1.
3) Isocitrate <=> 2-Oxoglutarate. Isocitrate + NADP+ <=> Oxalosuccinate + NADPH + H+ (R01899, EC 1.1.1.42). Catalysed by isocitrate dehydrogenase: IDH1 (281235), IDH2 (327669). Then: Oxalosuccinate <=> 2-Oxoglutarate + CO2 (R00268, EC 1.1.1.42). Catalysed by isocitrate dehydrogenase: IDH1, IDH2. Alternatively: Isocitrate + NADP+ <=> 2-Oxoglutarate + CO2 + NADPH + H+ (R00267, EC 1.1.1.42). Catalysed by isocitrate dehydrogenase: IDH1, IDH2. Alternatively: Isocitrate + NAD+ <=> 2-Oxoglutarate + CO2 + NADH + H+ (R00709, EC 1.1.1.41). Catalysed by isocitrate dehydrogenase (NAD+): IDH3A (282446), IDH3B (613338), IDH3G (614145).
4) 2-Oxoglutarate + Enzyme N6-(lipoyl)lysine => [Dihydrolipoyllysine-residue succinyltransferase] S-succinyldihydrolipoyllysine. 2-Oxoglutarate + Thiamin diphosphate <=> 3-Carboxy-1-hydroxypropyl-ThPP + CO2 (R00621, EC 1.2.4.2). Catalysed by 2-oxoglutarate dehydrogenase E1 component: 132342072, OGDHL (531398), OGDH (534599). Then: 3-Carboxy-1-hydroxypropyl-ThPP + Enzyme N6-(lipoyl)lysine <=> [Dihydrolipoyllysine-residue succinyltransferase] S-succinyldihydrolipoyllysine + Thiamin diphosphate (R03316, EC 1.2.4.2). Catalysed by 2-oxoglutarate dehydrogenase E1 component: 132342072, OGDHL, OGDH. Alternatively: 2-Oxoglutarate + Enzyme N6-(lipoyl)lysine <=> [Dihydrolipoyllysine-residue succinyltransferase] S-succinyldihydrolipoyllysine + CO2 (R01700, EC 1.2.4.2). Catalysed by 2-oxoglutarate dehydrogenase E1 component: 132342072, OGDHL, OGDH.
5) [Dihydrolipoyllysine-residue succinyltransferase] S-succinyldihydrolipoyllysine => Succinyl-CoA + Enzyme N6-(dihydrolipoyl)lysine. Succinyl-CoA + Enzyme N6-(dihydrolipoyl)lysine <=> CoA + [Dihydrolipoyllysine-residue succinyltransferase] S-succinyldihydrolipoyllysine (R02570, EC 2.3.1.61). Catalysed by 2-oxoglutarate dehydrogenase E2 component (dihydrolipoamide succinyltransferase): DLST (506888).
6) Enzyme N6-(dihydrolipoyl)lysine <=> Enzyme N6-(lipoyl)lysine. Enzyme N6-(dihydrolipoyl)lysine + NAD+ <=> Enzyme N6-(lipoyl)lysine + NADH + H+ (R07618, EC 1.8.1.4). Catalysed by dihydrolipoyl dehydrogenase: DLD (533910).
7) Succinyl-CoA <=> Succinate. GTP + Succinate + CoA <=> GDP + Orthophosphate + Succinyl-CoA (R00432, EC 6.2.1.4). Catalysed by succinyl-CoA synthetase alpha subunit: SUCLG1 (509983); succinyl-CoA synthetase beta subunit: SUCLA2 (511090), SUCLG2 (537713). Alternatively: ITP + Succinate + CoA <=> IDP + Orthophosphate + Succinyl-CoA (R00727, EC 6.2.1.4). Catalysed by succinyl-CoA synthetase alpha subunit: SUCLG1; succinyl-CoA synthetase beta subunit: SUCLA2, SUCLG2.
8) Succinate <=> Fumarate. Quinone + Succinate <=> Hydroquinone + Fumarate (R02164, EC 1.3.5.1). Catalysed by succinate dehydrogenase (ubiquinone) flavoprotein subunit: SDHA (281480); succinate dehydrogenase (ubiquinone) iron-sulfur subunit: SDHB (286840); succinate dehydrogenase (ubiquinone) cytochrome b560 subunit: SDHC (327696); succinate dehydrogenase (ubiquinone) membrane anchor subunit: SDHD (281481).
9) Fumarate <=> (S)-Malate. (S)-Malate <=> Fumarate + H2O (R01082, EC 4.2.1.2). Catalysed by fumarate hydratase, class II: FH (520260).
10) (S)-Malate <=> Oxaloacetate. (S)-Malate + NAD+ <=> Oxaloacetate + NADH + H+ (R00342, EC 1.1.1.37). Catalysed by malate dehydrogenase: MDH1 (535182); malate dehydrogenase: MDH2 (281306).

Pentose phosphate pathway (Pentose phosphate cycle) (module M00004, complete in this genome)
1) beta-D-Glucose 6-phosphate <=> D-Glucono-1,5-lactone 6-phosphate. beta-D-Glucose 6-phosphate + NADP+ <=> D-Glucono-1,5-lactone 6-phosphate + NADPH + H+ (R02736, EC 1.1.1.363, 1.1.1.49). Catalysed by glucose-6-phosphate 1-dehydrogenase: G6PD (281179). Alternatively: beta-D-Glucose 6-phosphate + NAD+ <=> D-Glucono-1,5-lactone 6-phosphate + NADH + H+ (R10907, EC 1.1.1.363). Catalysed by glucose-6-phosphate 1-dehydrogenase: G6PD.
2) D-Glucono-1,5-lactone 6-phosphate <=> 6-Phospho-D-gluconate. D-Glucono-1,5-lactone 6-phosphate + H2O <=> 6-Phospho-D-gluconate (R02035, EC 3.1.1.31). Catalysed by 6-phosphogluconolactonase: PGLS (616120).
3) 6-Phospho-D-gluconate <=> D-Ribulose 5-phosphate. 6-Phospho-D-gluconate + NADP+ <=> D-Ribulose 5-phosphate + CO2 + NADPH + H+ (R01528, EC 1.1.1.44). Catalysed by 6-phosphogluconate dehydrogenase: PGD (514939). Alternatively: 6-Phospho-D-gluconate + NAD+ <=> D-Ribulose 5-phosphate + CO2 + NADH + H+ (R10221, EC 1.1.1.343). Catalysed by 6-phosphogluconate dehydrogenase: PGD.
4) D-Ribulose 5-phosphate <=> D-Xylulose 5-phosphate (R01529, EC 5.1.3.1). Catalysed by ribulose-phosphate 3-epimerase: RPE (533764).
5) From the product of step 3: D-Ribulose 5-phosphate <=> D-Ribose 5-phosphate. D-Ribose 5-phosphate <=> D-Ribulose 5-phosphate (R01056, EC 5.3.1.6). Catalysed by ribose 5-phosphate isomerase A: RPIA (613376).
6) D-Ribose 5-phosphate + D-Xylulose 5-phosphate <=> Sedoheptulose 7-phosphate + D-Glyceraldehyde 3-phosphate. Sedoheptulose 7-phosphate + D-Glyceraldehyde 3-phosphate <=> D-Ribose 5-phosphate + D-Xylulose 5-phosphate (R01641, EC 2.2.1.1). Catalysed by transketolase: TKT (445425), TKTL1 (507517), TKTL2 (509186).
7) Sedoheptulose 7-phosphate + D-Glyceraldehyde 3-phosphate <=> D-Erythrose 4-phosphate + D-Fructose 6-phosphate (R08575, EC 2.2.1.2). Catalysed by transaldolase: TALDO1 (513453).
8) D-Erythrose 4-phosphate + D-Xylulose 5-phosphate <=> D-Fructose 6-phosphate + D-Glyceraldehyde 3-phosphate. D-Fructose 6-phosphate + D-Glyceraldehyde 3-phosphate <=> D-Erythrose 4-phosphate + D-Xylulose 5-phosphate (R01067, EC 2.2.1.1). Catalysed by transketolase: TKT, TKTL1, TKTL2.
9) D-Fructose 6-phosphate <=> alpha-D-Glucose 6-phosphate. alpha-D-Glucose 6-phosphate <=> D-Fructose 6-phosphate (R13199, EC 5.3.1.9). Catalysed by glucose-6-phosphate isomerase: GPI (280808).
10) alpha-D-Glucose 6-phosphate <=> beta-D-Glucose 6-phosphate (R02739, EC 5.3.1.9). Catalysed by glucose-6-phosphate isomerase: GPI.

Glycolysis (Embden-Meyerhof pathway), glucose => pyruvate (module M00001, complete in this genome)
1) alpha-D-Glucose <=> alpha-D-Glucose 6-phosphate. ATP + alpha-D-Glucose <=> ADP + alpha-D-Glucose 6-phosphate (R01786, EC 2.7.1.1, 2.7.1.2). Catalysed by hexokinase: HK1 (280817), HK3 (510616), HKDC1 (614824), HK2 (788926); glucokinase: GCK (616576). Alternatively: alpha-D-Glucose + ADP <=> alpha-D-Glucose 6-phosphate + AMP (R09085, EC 2.7.1.147). Catalysed by ADP-dependent glucokinase: ADPGK (518158).
2) alpha-D-Glucose 6-phosphate <=> D-Fructose 6-phosphate. Reaction R13199 (GPI), as in step 9 of module M00004.
3) D-Fructose 6-phosphate <=> D-Fructose 1,6-bisphosphate. ATP + D-Fructose 6-phosphate <=> ADP + D-Fructose 1,6-bisphosphate (R00756, EC 2.7.1.11). Catalysed by 6-phosphofructokinase 1: PFKM (506544), PFKP (507119), PFKL (508683).
4) D-Fructose 1,6-bisphosphate <=> Glycerone phosphate + D-Glyceraldehyde 3-phosphate (R01068, EC 4.1.2.13). Catalysed by fructose-bisphosphate aldolase, class I: ALDOC (504584), ALDOA (509566), ALDOB (515263).
5) Glycerone phosphate <=> D-Glyceraldehyde 3-phosphate. D-Glyceraldehyde 3-phosphate <=> Glycerone phosphate (R01015, EC 5.3.1.1). Catalysed by triosephosphate isomerase (TIM): TPI1 (281543).
6) D-Glyceraldehyde 3-phosphate <=> 3-Phospho-D-glyceroyl phosphate. D-Glyceraldehyde 3-phosphate + Orthophosphate + NAD+ <=> 3-Phospho-D-glyceroyl phosphate + NADH + H+ (R01061, EC 1.2.1.12). Catalysed by glyceraldehyde 3-phosphate dehydrogenase (phosphorylating): GAPDH (281181), 616200; glyceraldehyde-3-phosphate dehydrogenase (phosphorylating), spermatogenic: GAPDHS (532231).
7) 3-Phospho-D-glyceroyl phosphate <=> 3-Phospho-D-glycerate. ATP + 3-Phospho-D-glycerate <=> ADP + 3-Phospho-D-glyceroyl phosphate (R01512, EC 2.7.2.3). Catalysed by phosphoglycerate kinase: PGK1 (507476), PGK2 (538592).
8) 3-Phospho-D-glycerate <=> 2-Phospho-D-glycerate. 2-Phospho-D-glycerate <=> 3-Phospho-D-glycerate (R01518, EC 5.4.2.11). Catalysed by 2,3-bisphosphoglycerate-dependent phosphoglycerate mutase: PGAM1 (404148), PGAM2 (515067); bisphosphoglycerate/phosphoglycerate mutase: 112447087, BPGM (533785).
9) 2-Phospho-D-glycerate <=> Phosphoenolpyruvate. 2-Phospho-D-glycerate <=> Phosphoenolpyruvate + H2O (R00658, EC 4.2.1.11). Catalysed by enolase 1/2/3: ENO1 (281141), ENO2 (526006), ENO3 (540303); enolase 4: ENO4 (767880).
10) Phosphoenolpyruvate <=> Pyruvate. ATP + Pyruvate <=> ADP + Phosphoenolpyruvate (R00200, EC 2.7.1.40). Catalysed by pyruvate kinase: PKM (512571); pyruvate kinase isozymes R/L: PKLR (539579).

O-glycan biosynthesis, mannose type (core M3) (module M00872, complete in this genome)
1) Dolichyl phosphate D-mannose + [Protein]-L-serine <=> (Man)1 (Ser/Thr)1. Dolichyl phosphate D-mannose + [Protein]-L-serine <=> Dolichyl phosphate + G13027 (R07620, EC 2.4.1.109). Catalysed by dolichyl-phosphate-mannose-protein mannosyltransferase: POMT2 (537054), POMT1 (617609).
2) (Man)1 (Ser/Thr)1 <=> (GlcNAc)1 (Man)1 (Ser/Thr)1. UDP-N-acetyl-D-glucosamine + G13027 <=> UDP + G13087 (R11407, EC 2.4.1.312). Catalysed by protein O-mannose beta-1,4-N-acetylglucosaminyltransferase: POMGNT2 (497030).
3) (GlcNAc)1 (Man)1 (Ser/Thr)1 <=> O-mannose core M3. G13087 + UDP-N-acetyl-D-galactosamine <=> O-mannose core M3 + UDP (R12292, EC 2.4.1.313). Catalysed by beta-1,3-N-acetylgalactosaminyltransferase 2: B3GALNT2 (100125310).
4) O-mannose core M3 <=> Phospho-core M3. O-mannose core M3 + ATP <=> Phospho-core M3 + ADP (R12293, EC 2.7.1.183). Catalysed by glycoprotein-mannosyl O6-kinase: POMK (514490).
5) New starting compound: CTP + D-Ribitol 5-phosphate <=> CDP-ribitol. CTP + D-Ribitol 5-phosphate <=> Diphosphate + CDP-ribitol (R02921, EC 2.7.7.40). Catalysed by D-ribitol-5-phosphate cytidylyltransferase: CRPPA (104968457).
6) CDP-ribitol + Phospho-core M3 <=> (GalNAc)1 (GlcNAc)1 (Man)1 (Rib-ol)1 (P)2 (Ser/Thr)1. Phospho-core M3 + CDP-ribitol <=> G13093 + CMP (R12294, EC 2.7.8.-). Catalysed by fukutin: FKTN (536891).
7) (GalNAc)1 (GlcNAc)1 (Man)1 (Rib-ol)1 (P)2 (Ser/Thr)1 <=> (GalNAc)1 (GlcNAc)1 (Man)1 (Rib-ol)2 (P)3 (Ser/Thr)1. G13093 + CDP-ribitol <=> G13094 + CMP (R12295, EC 2.7.8.-). Catalysed by fukutin-related protein: FKRP (539701).
8) (GalNAc)1 (GlcNAc)1 (Man)1 (Rib-ol)2 (P)3 (Ser/Thr)1 <=> (GalNAc)1 (GlcNAc)1 (Man)1 (Rib-ol)2 (Xyl)1 (P)3 (Ser/Thr)1. UDP-D-xylose + G13094 <=> UDP + G13095 (R12244, EC 2.4.2.61). Catalysed by alpha-dystroglycan beta1,4-xylosyltransferase: RXYLT1 (515147).
9) (GalNAc)1 (GlcNAc)1 (Man)1 (Rib-ol)2 (Xyl)1 (P)3 (Ser/Thr)1 <=> (GalNAc)1 (GlcA)1 (GlcNAc)1 (Man)1 (Rib-ol)2 (Xyl)1 (P)3 (Ser/Thr)1. G13095 + UDP-D-glucuronate <=> G13096 + UDP (R12296, EC 2.4.1.-). Catalysed by beta-1,4-glucuronyltransferase 1: B4GAT1 (618055).
10) (GalNAc)1 (GlcA)1 (GlcNAc)1 (Man)1 (Rib-ol)2 (Xyl)1 (P)3 (Ser/Thr)1 <=> (GalNAc)1 (GlcA)1 (GlcNAc)1 (Man)1 (Rib-ol)2 (Xyl)2 (P)3 (Ser/Thr)1. G13096 + UDP-D-xylose <=> G13097 + UDP (R12297, EC 2.4.2.-). Catalysed by glycosyltransferase-like protein LARGE: LARGE1 (506466), LARGE2 (510504).
11) (GalNAc)1 (GlcA)1 (GlcNAc)1 (Man)1 (Rib-ol)2 (Xyl)2 (P)3 (Ser/Thr)1 <=> (GalNAc)1 (GlcA)2 (GlcNAc)1 (Man)1 (Rib-ol)2 (Xyl)2 (P)3 (Ser/Thr)1. G13097 + UDP-D-glucuronate <=> G13098 + UDP (R12298, EC 2.4.1.-). Catalysed by glycosyltransferase-like protein LARGE: LARGE1, LARGE2.

De novo purine biosynthesis, PRPP + glutamine => IMP (module M00048, complete in this genome)
1) 5-Phospho-alpha-D-ribose 1-diphosphate + L-Glutamine <=> 5-Phosphoribosylamine. 5-Phosphoribosylamine + Diphosphate + L-Glutamate <=> L-Glutamine + 5-Phospho-alpha-D-ribose 1-diphosphate + H2O (R01072, EC 2.4.2.14). Catalysed by amidophosphoribosyltransferase: PPAT (509652).
2) 5-Phosphoribosylamine <=> 5'-Phosphoribosylglycinamide. ATP + 5-Phosphoribosylamine + Glycine <=> ADP + Orthophosphate + 5'-Phosphoribosylglycinamide (R04144, EC 6.3.4.13). Catalysed by phosphoribosylamine--glycine ligase / phosphoribosylglycinamide formyltransferase / phosphoribosylformylglycinamidine cyclo-ligase: GART (281183).
3) 5'-Phosphoribosylglycinamide <=> 5'-Phosphoribosyl-N-formylglycinamide. 10-Formyltetrahydrofolate + 5'-Phosphoribosylglycinamide <=> Tetrahydrofolate + 5'-Phosphoribosyl-N-formylglycinamide (R04325, EC 2.1.2.2). Catalysed by phosphoribosylamine--glycine ligase / phosphoribosylglycinamide formyltransferase / phosphoribosylformylglycinamidine cyclo-ligase: GART.
4) 5'-Phosphoribosyl-N-formylglycinamide <=> 2-(Formamido)-N1-(5'-phosphoribosyl)acetamidine. ATP + 5'-Phosphoribosyl-N-formylglycinamide + L-Glutamine + H2O <=> ADP + Orthophosphate + 2-(Formamido)-N1-(5'-phosphoribosyl)acetamidine + L-Glutamate (R04463, EC 6.3.5.3). Catalysed by phosphoribosylformylglycinamidine synthase: PFAS (520318).
5) 2-(Formamido)-N1-(5'-phosphoribosyl)acetamidine <=> Aminoimidazole ribotide. ATP + 2-(Formamido)-N1-(5'-phosphoribosyl)acetamidine <=> ADP + Orthophosphate + Aminoimidazole ribotide (R04208, EC 6.3.3.1). Catalysed by phosphoribosylamine--glycine ligase / phosphoribosylglycinamide formyltransferase / phosphoribosylformylglycinamidine cyclo-ligase: GART.
6) Aminoimidazole ribotide <=> 5-Carboxyamino-1-(5-phospho-D-ribosyl)imidazole. Reaction R07404. No gene is listed for this step.
7) 5-Carboxyamino-1-(5-phospho-D-ribosyl)imidazole <=> 1-(5-Phospho-D-ribosyl)-5-amino-4-imidazolecarboxylate. Reaction R07405. No gene is listed for this step.
* Alternative to steps 6-7: Aminoimidazole ribotide <=> 1-(5-Phospho-D-ribosyl)-5-amino-4-imidazolecarboxylate. 1-(5-Phospho-D-ribosyl)-5-amino-4-imidazolecarboxylate <=> Aminoimidazole ribotide + CO2 (R04209, EC 4.1.1.21). Catalysed by phosphoribosylaminoimidazole carboxylase / phosphoribosylaminoimidazole-succinocarboxamide synthase: PAICS (404170).
8) 1-(5-Phospho-D-ribosyl)-5-amino-4-imidazolecarboxylate <=> 1-(5'-Phosphoribosyl)-5-amino-4-(N-succinocarboxamide)-imidazole. ATP + 1-(5-Phospho-D-ribosyl)-5-amino-4-imidazolecarboxylate + L-Aspartate <=> ADP + Orthophosphate + 1-(5'-Phosphoribosyl)-5-amino-4-(N-succinocarboxamide)-imidazole (R04591, EC 6.3.2.6). Catalysed by phosphoribosylaminoimidazole carboxylase / phosphoribosylaminoimidazole-succinocarboxamide synthase: PAICS.
9) 1-(5'-Phosphoribosyl)-5-amino-4-(N-succinocarboxamide)-imidazole <=> 1-(5'-Phosphoribosyl)-5-amino-4-imidazolecarboxamide. 1-(5'-Phosphoribosyl)-5-amino-4-(N-succinocarboxamide)-imidazole <=> Fumarate + 1-(5'-Phosphoribosyl)-5-amino-4-imidazolecarboxamide (R04559, EC 4.3.2.2). Catalysed by adenylosuccinate lyase: ADSL (510949).
10) 1-(5'-Phosphoribosyl)-5-amino-4-imidazolecarboxamide <=> 1-(5'-Phosphoribosyl)-5-formamido-4-imidazolecarboxamide. 10-Formyltetrahydrofolate + 1-(5'-Phosphoribosyl)-5-amino-4-imidazolecarboxamide <=> Tetrahydrofolate + 1-(5'-Phosphoribosyl)-5-formamido-4-imidazolecarboxamide (R04560, EC 2.1.2.3). Catalysed by phosphoribosylaminoimidazolecarboxamide formyltransferase / IMP cyclohydrolase: ATIC (506343).
11) 1-(5'-Phosphoribosyl)-5-formamido-4-imidazolecarboxamide <=> IMP. IMP + H2O <=> 1-(5'-Phosphoribosyl)-5-formamido-4-imidazolecarboxamide (R01127, EC 3.5.4.10). Catalysed by phosphoribosylaminoimidazolecarboxamide formyltransferase / IMP cyclohydrolase: ATIC.

Lysine degradation, lysine => saccharopine => acetoacetyl-CoA (module M00032, complete in this genome)
1) L-Lysine <=> N6-(L-1,3-Dicarboxypropyl)-L-lysine. N6-(L-1,3-Dicarboxypropyl)-L-lysine + NADP+ + H2O <=> L-Lysine + 2-Oxoglutarate + NADPH + H+ (R00716, EC 1.5.1.8). Catalysed by alpha-aminoadipic semialdehyde synthase: AASS (520865).
2) N6-(L-1,3-Dicarboxypropyl)-L-lysine <=> L-2-Aminoadipate 6-semialdehyde. N6-(L-1,3-Dicarboxypropyl)-L-lysine + NAD+ + H2O <=> L-Glutamate + L-2-Aminoadipate 6-semialdehyde + NADH + H+ (R02313, EC 1.5.1.9). Catalysed by alpha-aminoadipic semialdehyde synthase: AASS.
3) L-2-Aminoadipate 6-semialdehyde <=> L-2-Aminoadipate. L-2-Aminoadipate 6-semialdehyde + NAD+ + H2O <=> L-2-Aminoadipate + NADH + H+ (R03102, EC 1.2.1.31). Catalysed by aldehyde dehydrogenase family 7 member A1: ALDH7A1 (507477). Alternatively: L-2-Aminoadipate 6-semialdehyde + NADP+ + H2O <=> L-2-Aminoadipate + NADPH + H+ (R03103, EC 1.2.1.31). Catalysed by aldehyde dehydrogenase family 7 member A1: ALDH7A1.
4) L-2-Aminoadipate <=> 2-Oxoadipate. L-2-Aminoadipate + 2-Oxoglutarate <=> 2-Oxoadipate + L-Glutamate (R01939, EC 2.6.1.39). Catalysed by kynurenine/2-aminoadipate aminotransferase: AADAT (508929).
5) 2-Oxoadipate + Enzyme N6-(lipoyl)lysine => [Dihydrolipoyllysine-residue succinyltransferase] S-glutaryldihydrolipoyllysine. 2-Oxoadipate + Enzyme N6-(lipoyl)lysine <=> [Dihydrolipoyllysine-residue succinyltransferase] S-glutaryldihydrolipoyllysine + CO2 (R01940, EC 1.2.4.-). Catalysed by 2-oxoadipate dehydrogenase E1 component: DHTKD1 (517113). Alternatively: 2-Oxoadipate + Thiamin diphosphate <=> 4-Carboxy-1-hydroxybutyryl-ThPP + CO2 (R13166, EC 1.2.4.-). Catalysed by 2-oxoadipate dehydrogenase E1 component: DHTKD1. Then: 4-Carboxy-1-hydroxybutyryl-ThPP + Enzyme N6-(lipoyl)lysine <=> [Dihydrolipoyllysine-residue succinyltransferase] S-glutaryldihydrolipoyllysine + Thiamin diphosphate (R13167, EC 1.2.4.-). Catalysed by 2-oxoadipate dehydrogenase E1 component: DHTKD1.
6) [Dihydrolipoyllysine-residue succinyltransferase] S-glutaryldihydrolipoyllysine => Glutaryl-CoA. Glutaryl-CoA + Enzyme N6-(dihydrolipoyl)lysine <=> CoA + [Dihydrolipoyllysine-residue succinyltransferase] S-glutaryldihydrolipoyllysine (R02571, EC 2.3.1.61). Catalysed by 2-oxoglutarate dehydrogenase E2 component (dihydrolipoamide succinyltransferase): DLST.
* Alternative to steps 5-6: 2-Oxoadipate <=> Glutaryl-CoA. 2-Oxoadipate + CoA + NAD+ <=> Glutaryl-CoA + CO2 + NADH + H+ (R01933, EC 1.2.1.-). Catalysed by dihydrolipoyl dehydrogenase: DLD; 2-oxoglutarate dehydrogenase E2 component (dihydrolipoamide succinyltransferase): DLST; 2-oxoadipate dehydrogenase E1 component: DHTKD1.
7) New starting compound: Enzyme N6-(dihydrolipoyl)lysine <=> Enzyme N6-(lipoyl)lysine. Reaction R07618 (DLD), as in step 6 of module M00009.
8) From the product of step 6: Glutaryl-CoA <=> Crotonoyl-CoA. Glutaryl-CoA + Electron-transferring flavoprotein <=> Crotonoyl-CoA + Reduced electron-transferring flavoprotein + CO2 (R02488, EC 1.3.8.6). Catalysed by glutaryl-CoA dehydrogenase: GCDH (506310).
9) Crotonoyl-CoA <=> (S)-3-Hydroxybutanoyl-CoA. Reaction R03026 (ECHS1, EHHADH, HADHA), as in step 26 of module M00087.
10) (S)-3-Hydroxybutanoyl-CoA <=> Acetoacetyl-CoA. Reaction R01975 (HADH, EHHADH), as in step 27 of module M00087.

Methionine salvage pathway (module M00034, complete in this genome)
1) L-Methionine <=> S-Adenosyl-L-methionine. Orthophosphate + Diphosphate + S-Adenosyl-L-methionine <=> ATP + L-Methionine + H2O (R00177, EC 2.5.1.6). Catalysed by S-adenosylmethionine synthetase: MAT2A (527403), MAT1A (541078), MAT2B (614177).
2) S-Adenosyl-L-methionine <=> S-Adenosylmethioninamine. S-Adenosyl-L-methionine + H+ <=> S-Adenosylmethioninamine + CO2 (R00178, EC 4.1.1.50). Catalysed by S-adenosylmethionine decarboxylase: AMD1 (280997).
3) S-Adenosylmethioninamine <=> 5'-Methylthioadenosine. S-Adenosylmethioninamine + Putrescine <=> 5'-Methylthioadenosine + Spermidine (R01920, EC 2.5.1.16). Catalysed by spermidine synthase: SRM (505916).
4) 5'-Methylthioadenosine <=> 5-Methylthio-D-ribose. Reaction R01401. No gene is listed for this step.
5) 5-Methylthio-D-ribose <=> S-Methyl-5-thio-D-ribose 1-phosphate. Reaction R04143. No gene is listed for this step.
* Alternative to steps 4-5: 5'-Methylthioadenosine <=> S-Methyl-5-thio-D-ribose 1-phosphate. 5'-Methylthioadenosine + Orthophosphate <=> Adenine + S-Methyl-5-thio-D-ribose 1-phosphate (R01402, EC 2.4.2.28). Catalysed by 5'-methylthioadenosine phosphorylase: MTAP (782907); purine-nucleoside/S-methyl-5'-thioadenosine phosphorylase / adenosine deaminase: LACC1 (537649).
6) S-Methyl-5-thio-D-ribose 1-phosphate <=> S-Methyl-5-thio-D-ribulose 1-phosphate (R04420, EC 5.3.1.23). Catalysed by methylthioribose-1-phosphate isomerase: MRI1 (534734).
7) S-Methyl-5-thio-D-ribulose 1-phosphate <=> 2,3-Diketo-5-methylthiopentyl-1-phosphate. S-Methyl-5-thio-D-ribulose 1-phosphate <=> 2,3-Diketo-5-methylthiopentyl-1-phosphate + H2O (R07392, EC 4.2.1.109). Catalysed by methylthioribulose-1-phosphate dehydratase: APIP (508345).
8) 2,3-Diketo-5-methylthiopentyl-1-phosphate <=> 2-Hydroxy-3-keto-5-methylthiopentenyl-1-phosphate. Reaction R07393. No gene is listed for this step.
9) 2-Hydroxy-3-keto-5-methylthiopentenyl-1-phosphate <=> 1,2-Dihydroxy-5-(methylthio)pent-1-en-3-one. Reaction R07394. No gene is listed for this step.
* Alternative to steps 8-9: 2,3-Diketo-5-methylthiopentyl-1-phosphate <=> 1,2-Dihydroxy-5-(methylthio)pent-1-en-3-one. 2,3-Diketo-5-methylthiopentyl-1-phosphate + H2O <=> 1,2-Dihydroxy-5-(methylthio)pent-1-en-3-one + Orthophosphate (R07395, EC 3.1.3.77). Catalysed by enolase-phosphatase E1: ENOPH1 (525563).
10) 1,2-Dihydroxy-5-(methylthio)pent-1-en-3-one <=> 4-Methylthio-2-oxobutanoic acid. 1,2-Dihydroxy-5-(methylthio)pent-1-en-3-one + Oxygen <=> 4-Methylthio-2-oxobutanoic acid + Formate (R07364, EC 1.13.11.54). Catalysed by 1,2-dihydroxy-3-keto-5-methylthiopentene dioxygenase: ADI1 (615764).
11) 4-Methylthio-2-oxobutanoic acid <=> L-Methionine. 4-Methylthio-2-oxobutanoic acid + L-Glutamate <=> L-Methionine + 2-Oxoglutarate (R07396, EC 2.6.1.5). Catalysed by tyrosine aminotransferase: TAT (533481).

GPI-anchor biosynthesis, core oligosaccharide (module M00065, complete in this genome)
1) 1-Phosphatidyl-D-myo-inositol <=> (GlcNAc)1 (Ino-P)1. UDP-N-acetyl-D-glucosamine + 1-Phosphatidyl-D-myo-inositol <=> UDP + G00143 (R05916, EC 2.4.1.198). Catalysed by phosphatidylinositol N-acetylglucosaminyltransferase subunit A: PIGA (100139601); phosphatidylinositol N-acetylglucosaminyltransferase subunit H: PIGH (515306); phosphatidylinositol N-acetylglucosaminyltransferase subunit C: 508976, PIGC (510483); phosphatidylinositol N-acetylglucosaminyltransferase subunit Q: PIGQ (508048); phosphatidylinositol N-acetylglucosaminyltransferase subunit P: PIGP (767951); dolichol phosphate-mannose biosynthesis regulatory protein: DPM2 (523737); phosphatidylinositol N-acetylglucosaminyltransferase subunit Y: PIGY (514374).
2) (GlcNAc)1 (Ino-P)1 <=> (GlcN)1 (Ino-P)1. G00143 + H2O <=> G00144 + Acetate (R05917, EC 3.5.1.89). Catalysed by N-acetylglucosaminylphosphatidylinositol deacetylase: PIGL (507080).
3) (GlcN)1 (Ino-P)1 <=> (GlcN)1 (Ino(acyl)-P)1. G00144 + Palmitoyl-CoA <=> G00145 + CoA (R05918, EC 2.3.-.-). Catalysed by glucosaminylphosphatidylinositol acyltransferase: PIGW (768052).
4) (GlcN)1 (Ino(acyl)-P)1 <=> (GlcN)1 (Ino(acyl)-P)1 (Man)1. Dolichyl phosphate D-mannose + G00145 <=> Dolichyl phosphate + G00146 (R05919, EC 2.4.1.-). Catalysed by GPI mannosyltransferase 1 subunit M: PIGM (509680); GPI mannosyltransferase 1 subunit X: PIGX (100298680).
5) (GlcN)1 (Ino(acyl)-P)1 (Man)1 <=> (GlcN)1 (Ino(acyl)-P)1 (Man)2. G00146 + Dolichyl phosphate D-mannose <=> G13128 + Dolichyl phosphate (R12350, EC 2.4.1.-). Catalysed by GPI mannosyltransferase 2: PIGV (519213).
6) (GlcN)1 (Ino(acyl)-P)1 (Man)2 <=> (GlcN)1 (Ino(acyl)-P)1 (Man)2 (EtN)1 (P)1. G13128 + Phosphatidylethanolamine <=> G00148 + 1,2-Diacyl-sn-glycerol (R12351, EC 2.7.-.-). Catalysed by GPI ethanolamine phosphate transferase 1: PIGN (525095).
7) (GlcN)1 (Ino(acyl)-P)1 (Man)2 (EtN)1 (P)1 <=> (GlcN)1 (Ino(acyl)-P)1 (Man)3 (EtN)1 (P)1. Dolichyl phosphate D-mannose + G00148 <=> Dolichyl phosphate + G00149 (R05922, EC 2.4.1.-). Catalysed by GPI mannosyltransferase 3: PIGB (616044).
